Ascorbate and aldarate metabolism in Blautia nov ERR2221143
Subsystem of AGORA2 Blautia nov ERR2221143, a genome-scale metabolic model of Blautia nov ERR2221143, version 2.01. It holds 3 reactions and 2 genes.

1. galactarate dehydratase (GALCTD), EC 4.2.1.42
   D-Galactarate → 5-Dehydro-4-deoxy-D-glucarate + Water  (cytosol)
   Genes: ERR2221143.contigs.RAST.CDS.2876
   MetaNetX MNXR2498

2. glucarate dehydratase (GLCRD), EC 4.2.1.40
   D-glucarate(2-) → 5-Dehydro-4-deoxy-D-glucarate + Water  (cytosol)
   Genes: ERR2221143.contigs.RAST.CDS.2874
   MetaNetX MNXR2675

3. D-glucarate hydro-lyase (GLCRHL), EC 4.2.1.40
   D-glucarate(2-) → 2-Dehydro-3-deoxy-D-glucarate + Water  (cytosol)
   Genes: ERR2221143.contigs.RAST.CDS.2874
   MetaNetX MNXR17798

Genes: ERR2221143.contigs.RAST.CDS.2876, ERR2221143.contigs.RAST.CDS.2874